Glycolysis / Gluconeogenesis in Bacteroides salanitronis (strain DSM 18170 / JCM 13567 / BL78)
Subsystem of Path2Models BMID000000141882, a genome-scale metabolic model of Bacteroides salanitronis (strain DSM 18170 / JCM 13567 / BL78). It holds 35 reactions and 52 genes.
The model assigns no subsystems; reactions are grouped by the KEGG pathway of their KEGG reaction, so a group may be only a fragment of its pathway. Arrows are two-way because the pipeline did not curate directions.

1. D-fructose-1,6-bisphosphate D-glyceraldehyde-3-phosphate-lyase (glycerone-phosphate-forming) (MNXR2184_i), EC 4.1.2.13
   D-fructofuranose 1,6-bisphosphate(4-) ⇌ D-glyceraldehyde 3-phosphate + glycerone phosphate  (intracellular)
   Genes: Bacsa_1888 or MetaCyc_GHA0_2004_MONOMER

2. D-glyceraldehyde-3-phosphate:NAD+ oxidoreductase (phosphorylating) (MNXR2549_i), EC 1.2.1.12, 1.2.1.13, 1.2.1.59
   H(+) + NADH(2-) + 3-phosphonato-D-glyceroyl phosphate(4-) ⇌ D-glyceraldehyde 3-phosphate + NAD(+) + phosphate  (intracellular)
   Genes: Bacsa_1440 or MetaCyc_GHA0_1550_MONOMER

3. D-glyceraldehyde-3-phosphate aldose-ketose-isomerase (MNXR5115_i), EC 5.3.1.1
   glycerone phosphate ⇌ D-glyceraldehyde 3-phosphate  (intracellular)
   Genes: Bacsa_2490 or MetaCyc_GHA0_2623_MONOMER

4. D-glyceraldehyde-3-phosphate:NADP+ oxidoreductase (phosphorylating) (MNXR2550_i), EC 1.2.1.13, 1.2.1.59
   H(+) + 3-phosphonato-D-glyceroyl phosphate(4-) + NADPH ⇌ NADP(+) + D-glyceraldehyde 3-phosphate + phosphate  (intracellular)
   Genes: Bacsa_1440

5. Ethanol:NADP+ oxidoreductase (MNXR649_i), EC 1.1.1.1, 1.1.1.184, 1.1.1.191, 1.1.1.2, 1.1.1.21, 1.1.1.215, 1.1.1.263, 1.1.1.265, 1.1.1.283, 1.1.1.71, 1.1.1.72, 1.1.1.79, 1.1.1.91
   H(+) + NADPH + acetaldehyde ⇌ ethanol + NADP(+)  (intracellular)
   Genes: MetaCyc_GHA0_662_MONOMER

6. ethanol:NAD+ oxidoreductase (MNXR648_i), EC 1.1.1.1, 1.1.1.6, 1.1.1.71, 1.1.1.78
   H(+) + NADH(2-) + acetaldehyde ⇌ ethanol + NAD(+)  (intracellular)
   Genes: MetaCyc_GHA0_1335_MONOMER or MetaCyc_GHA0_2555_MONOMER

7. enzyme N6-(dihydrolipoyl)lysine:NAD+ oxidoreductase (MNXR60456_i), EC 1.8.1.4
   H(+) + NADH(2-) + Enzyme N6-(lipoyl)lysine ⇌ dihydrolipoylprotein + NAD(+)  (intracellular)
   Genes: Bacsa_2427 or Bacsa_0129 or Bacsa_0130 or Bacsa_0132 or Bacsa_0133 or Bacsa_2500 or Bacsa_2501

8. acetyl-CoA:enzyme N6-(dihydrolipoyl)lysine S-acetyltransferase (MNXR15075_i), EC 2.3.1.12
   dihydrolipoylprotein + acetyl-CoA(4-) ⇌ CoA + [Dihydrolipoyllysine-residue acetyltransferase] S-acetyldihydrolipoyllysine  (intracellular)
   Genes: Bacsa_2427

9. R03270 (MNXR59470_i), EC 1.2.4.1
   H(+) + [Dihydrolipoyllysine-residue acetyltransferase] S-acetyldihydrolipoyllysine + Thiamine diphosphate ⇌ 2-Hydroxyethyl-ThPP + Enzyme N6-(lipoyl)lysine  (intracellular)
   Genes: Bacsa_2427

10. pyruvate:thiamin diphosphate acetaldehydetransferase (decarboxylating) (MNXR59103_i), EC 1.2.4.1, 2.2.1.6, 4.1.1.1
   H(+) + H(+) + pyruvate + Thiamine diphosphate ⇌ CO(2) + 2-Hydroxyethyl-ThPP  (intracellular)
   Genes: Bacsa_0837 or Bacsa_0838 or Bacsa_2427

11. ATP:oxaloacetate carboxy-lyase (transphosphorylating;phosphoenolpyruvate-forming) (MNXR4383_i), EC 4.1.1.49
   CO(2) + ADP + phosphoenolpyruvate ⇌ ATP + oxaloacetate  (intracellular)
   Genes: Bacsa_2498 or MetaCyc_GHA0_2631_MONOMER

12. GTP:oxaloacetate carboxy-lyase (adding GTP;phosphoenolpyruvate-forming) (MNXR55831_i), EC 4.1.1.32
   H(+) + oxaloacetate + GTP ⇌ CO(2) + GDP(2-) + phosphoenolpyruvate  (intracellular)
   Genes: Bacsa_2498

13. pyruvate:ferredoxin 2-oxidoreductase (CoA-acetylating) (MNXR56605_i), EC 1.2.7.-, 1.2.7.1
   H(+) + CO(2) + reduced ferredoxin + acetyl-CoA(4-) ⇌ CoA + oxidized ferredoxin + pyruvate  (intracellular)
   Genes: Bacsa_0231 or Bacsa_2427 or Bacsa_0172

14. ATP:pyruvate 2-O-phosphotransferase (MNXR4545_i), EC 2.7.1.40
   pyruvate + ATP ⇌ H(+) + ADP + phosphoenolpyruvate  (intracellular)
   Genes: Bacsa_2452 or Bacsa_0793 or MetaCyc_GHA0_2584_MONOMER

15. 2-phospho-D-glycerate hydro-lyase (phosphoenolpyruvate-forming) (MNXR1898_i), EC 4.2.1.11
   H2O + phosphoenolpyruvate ⇌ 2-phospho-D-glycerate  (intracellular)
   Genes: Bacsa_2268 or MetaCyc_GHA0_2400_MONOMER

16. 2-Phospho-D-glycerate 2,3-phosphomutase (MNXR4195_i), EC 5.4.2.1, 5.4.2.4
   3-phospho-D-glycerate ⇌ 2-phospho-D-glycerate  (intracellular)
   Genes: Bacsa_1379 or Bacsa_1402 or Bacsa_1606 or MetaCyc_GHA0_1512_MONOMER or MetaCyc_GHA0_1489_MONOMER or MetaCyc_GHA0_1718_MONOMER

17. ITP:oxaloacetate carboxy-lyase (adding ITP; phosphoenolpyruvate-forming) (MNXR57656_i), EC 4.1.1.32, 4.1.1.49
   H(+) + CO(2) + phosphoenolpyruvate + IDP ⇌ ITP(3-) + oxaloacetate  (intracellular)
   Genes: Bacsa_2498

18. ATP:D-fructose-6-phosphate 1-phosphotransferase (MNXR39694_i), EC 2.7.1.11
   H(+) + D-fructofuranose 1,6-bisphosphate(4-) + ADP ⇌ ATP + beta-D-fructofuranose 6-phosphate(2-)  (intracellular)
   Genes: Bacsa_2361 or Bacsa_3294 or Bacsa_3339 or Bacsa_0688 or MetaCyc_GHA0_2493_MONOMER or MetaCyc_GHA0_3465_MONOMER or MetaCyc_GHA0_3510_MONOMER

19. D-Fructose-1,6-bisphosphate 1-phosphohydrolase (MNXR39683_i), EC 3.1.3.11
   H2O + D-fructofuranose 1,6-bisphosphate(4-) ⇌ beta-D-fructofuranose 6-phosphate(2-) + phosphate  (intracellular)
   Genes: Bacsa_0688 or Bacsa_2361 or Bacsa_3294 or Bacsa_3339 or MetaCyc_GHA0_795_MONOMER

20. alpha-D-Glucose 6-phosphate ketol-isomerase (MNXR35757_i), EC 5.3.1.9
   beta-D-fructofuranose 6-phosphate(2-) ⇌ alpha-D-glucose 6-phosphate(2-)  (intracellular)
   Genes: Bacsa_0190 or MetaCyc_GHA0_287_MONOMER

21. alpha-D-Glucose 6-phosphate ketol-isomerase (MNXR6501_i), EC 5.1.3.15, 5.3.1.9
   alpha-D-glucose 6-phosphate(2-) ⇌ beta-D-glucose 6-phosphate(2-)  (intracellular)
   Genes: Bacsa_0190

22. D-glucose-6-phosphate aldose-ketose-isomerase (MNXR31472_i), EC 5.3.1.9
   beta-D-fructofuranose 6-phosphate(2-) ⇌ beta-D-glucose 6-phosphate(2-)  (intracellular)
   Genes: Bacsa_0190 or MetaCyc_GHA0_287_MONOMER

23. ATP:beta-D-glucose 6-phosphotransferase (MNXR5673_i), EC 2.7.1.1, 2.7.1.2
   H(+) + beta-D-glucose 6-phosphate(2-) + ADP ⇌ beta-D-glucose + ATP  (intracellular)
   Genes: Bacsa_3062 or MetaCyc_GHA0_3250_MONOMER or MetaCyc_GHA0_3230_MONOMER

24. D-glucose 1-epimerase (MNXR6549_i), EC 5.1.3.3
   beta-D-glucose ⇌ alpha-D-glucose  (intracellular)
   Genes: Bacsa_0721 or Bacsa_0918

25. ATP:alpha-D-glucose 6-phosphotransferase (MNXR14890_i), EC 2.7.1.1, 2.7.1.2
   H(+) + alpha-D-glucose 6-phosphate(2-) + ADP ⇌ ATP + alpha-D-glucose  (intracellular)
   Genes: Bacsa_3062 or MetaCyc_GHA0_3250_MONOMER

26. alpha-D-Glucose 6-phosphate phosphohydrolase (MNXR14892_i), EC 3.1.3.9
   H2O + alpha-D-glucose 6-phosphate(2-) ⇌ phosphate + alpha-D-glucose  (intracellular)
   Genes: Bacsa_3062

27. Polyphosphate:D-glucose 6-phosphotransferase (MNXR14977_i), EC 2.7.1.63
   an oligophosphate + alpha-D-glucose ⇌ an oligophosphate + alpha-D-glucose 6-phosphate(2-)  (intracellular)
   Genes: Bacsa_3062

28. Polyphosphate:D-glucose 6-phosphotransferase (MNXR14975_i), EC 2.7.1.63
   beta-D-glucose + an oligophosphate ⇌ an oligophosphate + beta-D-glucose 6-phosphate(2-)  (intracellular)
   Genes: Bacsa_3062

29. ADP:D-glucose 6-phosphotransferase (MNXR18585_i), EC 2.7.1.147
   H(+) + AMP + beta-D-glucose 6-phosphate(2-) ⇌ beta-D-glucose + ADP  (intracellular)
   Genes: Bacsa_3062

30. ADP:D-glucose 6-phosphotransferase (MNXR18584_i), EC 2.7.1.147
   H(+) + AMP + alpha-D-glucose 6-phosphate(2-) ⇌ ADP + alpha-D-glucose  (intracellular)
   Genes: Bacsa_3062

31. alpha-D-Glucose 1-phosphate 1,6-phosphomutase (MNXR34277_i), EC 5.4.2.10, 5.4.2.2, 5.4.2.5, 5.4.2.6, 5.4.2.8
   alpha-D-glucose 6-phosphate(2-) ⇌ alpha-D-glucose 1-phosphate(2-)  (intracellular)
   Genes: MetaCyc_GHA0_968_MONOMER

32. ADP:D-fructose-6-phosphate 1-phosphotransferase (MNXR39702_i), EC 2.7.1.146
   H(+) + AMP + D-fructofuranose 1,6-bisphosphate(4-) ⇌ ADP + beta-D-fructofuranose 6-phosphate(2-)  (intracellular)
   Genes: Bacsa_0688 or Bacsa_2361 or Bacsa_3294 or Bacsa_3339

33. ATP:3-phospho-D-glycerate 1-phosphotransferase (MNXR4189_i), EC 2.7.2.3
   3-phosphonato-D-glyceroyl phosphate(4-) + ADP ⇌ 3-phospho-D-glycerate + ATP  (intracellular)
   Genes: Bacsa_0031 or MetaCyc_GHA0_123_MONOMER

34. Acetate:CoA ligase (AMP-forming) (MNXR453_i), EC 6.2.1.1
   diphosphate(3-) + AMP + acetyl-CoA(4-) ⇌ CoA + acetate + ATP  (intracellular)
   Genes: Bacsa_1885

35. Acetate:CoA ligase (ADP-forming) (MNXR9724_i), EC 6.2.1.13
   CoA + acetate + ATP ⇌ acetyl-CoA(4-) + ADP + phosphate  (intracellular)
   Genes: Bacsa_1885